146 (SBRG/bigg_models): Cofactor and Prosthetic Group Biosynthesis (part 1 of 2)
Organism: an organism or community that the file does not name
228 reactions and 180 genes.

1. Acyl-carrier protein synthase (ACPS1), EC 2.7.8.7
   apoprotein + CoA → Adenosine 3',5'-bisphosphate + acyl carrier protein + H+  (cytosol)
   Genes: ECSE_3743 or ECSE_2851

2. 4-amino-4-deoxychorismate synthase (ADCS), EC 2.6.1.85
   L-Glutamine + chorismate → L-Glutamate + 4-amino-4-deoxychorismate  (cytosol)
   Genes: ECSE_3622 and ECSE_1986

3. 4-aminobenzoate synthase (ADCL), EC 4.1.3.38
   4-amino-4-deoxychorismate → H+ + Pyruvate + 4-Aminobenzoate  (cytosol)
   Genes: ECSE_1160

4. Dihydropteroate synthase (DHPS2), EC 2.5.1.15
   6-hydroxymethyl-dihydropterin pyrophosphate + 4-Aminobenzoate → Dihydropteroate + Diphosphate  (cytosol)
   Genes: ECSE_3461

5. Dihydrofolate synthase (DHFS), EC 6.3.2.12, 6.3.2.17
   ATP + L-Glutamate + Dihydropteroate → ADP + H+ + Phosphate + 7,8-Dihydrofolate  (cytosol)
   Genes: ECSE_2624

6. Dihydrofolate reductase (DHFR), EC 1.5.1.3
   H+ + NADPH + 7,8-Dihydrofolate ⇌ NADP+ + 5,6,7,8-Tetrahydrofolate  (cytosol)
   Genes: ECSE_1727 or ECSE_0049

7. 1-deoxy-D-xylulose 5-phosphate synthase (DXPS), EC 2.2.1.7
   Glyceraldehyde 3-phosphate + H+ + Pyruvate → CO2 + 1-deoxy-D-xylulose 5-phosphate  (cytosol)
   Genes: ECSE_0442

8. 1-deoxy-D-xylulose reductoisomerase (DXPRIi), EC 1.1.1.267
   NADPH + H+ + 1-deoxy-D-xylulose 5-phosphate → 2-C-methyl-D-erythritol 4-phosphate + NADP+  (cytosol)
   Genes: ECSE_0172

9. 2-C-methyl-D-erythritol 4-phosphate cytidylyltransferase (MEPCT), EC 2.7.7.60
   CTP + H+ + 2-C-methyl-D-erythritol 4-phosphate → 4-(cytidine 5'-diphospho)-2-C-methyl-D-erythritol + Diphosphate  (cytosol)
   Genes: ECSE_2999

10. 4-(cytidine 5'-diphospho)-2-C-methyl-D-erythritol kinase (CDPMEK), EC 2.7.1.148
   4-(cytidine 5'-diphospho)-2-C-methyl-D-erythritol + ATP → H+ + ADP + 2-phospho-4-(cytidine 5'-diphospho)-2-C-methyl-D-erythritol  (cytosol)
   Genes: ECSE_1258

11. 2-C-methyl-D-erythritol 2,4-cyclodiphosphate synthase (MECDPS), EC 4.6.1.12
   2-phospho-4-(cytidine 5'-diphospho)-2-C-methyl-D-erythritol → CMP + 2-C-methyl-D-erythritol 2,4-cyclodiphosphate  (cytosol)
   Genes: ECSE_2998

12. 2C-methyl-D-erythritol 2,4 cyclodiphosphate dehydratase (MECDPDH5)
   H+ + 2 Flavodoxin reduced + 2-C-methyl-D-erythritol 2,4-cyclodiphosphate → 2 flavodoxin semi oxidized + H2O + 1-hydroxy-2-methyl-2-(E)-butenyl 4-diphosphate  (cytosol)
   Genes: (ECSE_3158 and ECSE_2801) or (ECSE_0746 and ECSE_2801)

13. 1-hydroxy-2-methyl-2-(E)-butenyl 4-diphosphate reductase (dmpp) (DMPPS), EC 1.17.1.2
   H+ + 1-hydroxy-2-methyl-2-(E)-butenyl 4-diphosphate + NADH → Dimethylallyl diphosphate + H2O + NAD+  (cytosol)
   Genes: ECSE_0027

14. Dimethylallyltranstransferase (DMATT), EC 2.5.1.1
   Dimethylallyl diphosphate + Isopentenyl diphosphate → Diphosphate + Geranyl diphosphate  (cytosol)
   Genes: ECSE_0443

15. Geranyltranstransferase (GRTT), EC 2.5.1.10
   Isopentenyl diphosphate + Geranyl diphosphate → Diphosphate + Farnesyl diphosphate  (cytosol)
   Genes: ECSE_0443

16. Heme O synthase (HEMEOS), EC 2.5.1.-
   Farnesyl diphosphate + H2O + Protoheme → Heme O + Diphosphate  (cytosol)
   Genes: ECSE_0453

17. Octaprenyl pyrophosphate synthase (OCTDPS), EC 2.5.1.90
   5 Isopentenyl diphosphate + Farnesyl diphosphate → 5 Diphosphate + all-trans-Octaprenyl diphosphate  (cytosol)
   Genes: ECSE_3471

18. 1,4-dihydroxy-2-naphthoate octaprenyltransferase (DHNAOT4), EC 2.5.1.74
   H+ + 1,4-Dihydroxy-2-naphthoate + all-trans-Octaprenyl diphosphate → 2-Demethylmenaquinol 8 + Diphosphate + CO2  (cytosol)
   Genes: ECSE_4219

19. S-adenosylmethione:2-demthylmenaquinole methyltransferase (menaquinone 8) (AMMQLT8), EC 2.1.1.163
   2-Demethylmenaquinol 8 + S-Adenosyl-L-methionine → H+ + Menaquinol 8 + S-Adenosyl-L-homocysteine  (cytosol)
   Genes: ECSE_4121

20. Hydroxybenzoate octaprenyltransferase (HBZOPT), EC 2.5.1.39
   all-trans-Octaprenyl diphosphate + 4-Hydroxybenzoate → Diphosphate + 3-Octaprenyl-4-hydroxybenzoate  (cytosol)
   Genes: ECSE_4332

21. Octaprenyl-hydroxybenzoate decarboxylase (OPHBDC), EC 4.1.1.98
   3-Octaprenyl-4-hydroxybenzoate + H+ → CO2 + 2-Octaprenylphenol  (cytosol)
   Genes: ECSE_4129 and ECSE_2620

22. 2-Octaprenylphenol hydroxylase (OPHHX)
   2-Octaprenylphenol + 0.5 O2 → 2-Octaprenyl-6-hydroxyphenol  (cytosol)
   Genes: ECSE_4123

23. 2-octaprenyl-6-hydroxyphenol methylase (OHPHM), EC 2.1.1.222
   S-Adenosyl-L-methionine + 2-Octaprenyl-6-hydroxyphenol → 2-Octaprenyl-6-methoxyphenol + H+ + S-Adenosyl-L-homocysteine  (cytosol)
   Genes: ECSE_2493

24. 2-octaprenyl-6-methoxyphenol hydroxylase (OMPHHX)
   0.5 O2 + 2-Octaprenyl-6-methoxyphenol → 2-Octaprenyl-6-methoxy-1,4-benzoquinol  (cytosol)
   Genes: ECSE_3170

25. 2-Octaprenyl-6-methoxy-benzoquinol methylase (OMBZLM), EC 2.1.1.201
   2-Octaprenyl-6-methoxy-1,4-benzoquinol + S-Adenosyl-L-methionine → 2-Octaprenyl-3-methyl-6-methoxy- 1,4-benzoquinol + H+ + S-Adenosyl-L-homocysteine  (cytosol)
   Genes: ECSE_4121

26. 2-Octaprenyl-3-methyl-6-methoxy-1,4-benzoquinol hydroxylase (OMMBLHX)
   0.5 O2 + 2-Octaprenyl-3-methyl-6-methoxy- 1,4-benzoquinol → 2-Octaprenyl-3-methyl-5-hydroxy-6-methoxy-1,4-benzoquinol  (cytosol)
   Genes: ECSE_0733

27. 3-Dimethylubiquinonol 3-methyltransferase (DMQMT), EC 2.1.1.64
   2-Octaprenyl-3-methyl-5-hydroxy-6-methoxy-1,4-benzoquinol + S-Adenosyl-L-methionine → S-Adenosyl-L-homocysteine + H+ + Ubiquinol-8  (cytosol)
   Genes: ECSE_2493

28. 2-Octaprenyl-3-methyl-6-methoxy-1,4-benzoquinol hydroxylase (anaerobic) (OMMBLHX3)
   2-Octaprenyl-3-methyl-6-methoxy- 1,4-benzoquinol + 2 ATP + 3 H2O + NAD+ → 2 Phosphate + 2-Octaprenyl-3-methyl-5-hydroxy-6-methoxy-1,4-benzoquinol + 3 H+ + NADH + 2 ADP  (cytosol)

29. 2-octaprenyl-6-methoxyphenol hydroxylase (anaerobic) (OMPHHX3)
   3 H2O + 2 ATP + 2-Octaprenyl-6-methoxyphenol + NAD+ → 2-Octaprenyl-6-methoxy-1,4-benzoquinol + 2 ADP + NADH + 3 H+ + 2 Phosphate  (cytosol)

30. 2-Octaprenylphenol hydroxylase (anaerobic) (OPHHX3)
   2-Octaprenylphenol + 2 ATP + 3 H2O + NAD+ → 2 ADP + 2 Phosphate + NADH + 3 H+ + 2-Octaprenyl-6-hydroxyphenol  (cytosol)

31. Undecaprenyl diphosphate synthase (UDCPDPS), EC 2.5.1, 2.5.1.31, 2.5.1.
   8 Isopentenyl diphosphate + Farnesyl diphosphate → 8 Diphosphate + Undecaprenyl diphosphate  (cytosol)
   Genes: ECSE_0173

32. Isopentenyl-diphosphate D-isomerase (IPDDI), EC 5.3.3.2
   Isopentenyl diphosphate ⇌ Dimethylallyl diphosphate  (cytosol)
   Genes: ECSE_3152

33. 1-hydroxy-2-methyl-2-(E)-butenyl 4-diphosphate reductase (ipdp) (IPDPS), EC 1.17.1.2
   H+ + 1-hydroxy-2-methyl-2-(E)-butenyl 4-diphosphate + NADH → H2O + NAD+ + Isopentenyl diphosphate  (cytosol)
   Genes: ECSE_0027

34. 2C-methyl-D-erythritol 2,4 cyclodiphosphate dehydratase (MECDPDH2)
   NADH + 2-C-methyl-D-erythritol 2,4-cyclodiphosphate → H2O + NAD+ + 1-hydroxy-2-methyl-2-(E)-butenyl 4-diphosphate  (cytosol)
   Genes: ECSE_2801

35. Pyridoxine 5'-phosphate synthase (PDX5PS)
   1-deoxy-D-xylulose 5-phosphate + O-Phospho-4-hydroxy-L-threonine + NAD+ → Pyridoxine 5'-phosphate + CO2 + H+ + Phosphate + NADH + 2 H2O  (cytosol)
   Genes: ECSE_0053 and ECSE_2852

36. Pyridoxine 5'-phosphate oxidase (anaerboic (PDX5PO2)
   Pyridoxine 5'-phosphate + NAD+ → Pyridoxal 5'-phosphate + NADH + H+  (cytosol)

37. D-alanine transaminase (ALATA_D2)
   D-Alanine + Pyridoxal 5'-phosphate → Pyridoxamine 5'-phosphate + Pyruvate  (cytosol)
   Genes: ECSE_2838 or ECSE_0928

38. Hypothetical enyme (HYPOE), EC 3.1.3.74
   Pyridoxamine 5'-phosphate + H2O → Pyridoxamine + Phosphate  (cytosol)

39. Pyridoxamine kinase (PYDAMK), EC 2.7.1.35
   ATP + Pyridoxamine → H+ + Pyridoxamine 5'-phosphate + ADP  (cytosol)
   Genes: ECSE_2709

40. Pyridoxamine 5'-phosphate oxidase (PYAM5PO), EC 1.4.3.5
   H2O + O2 + Pyridoxamine 5'-phosphate → Pyridoxal 5'-phosphate + Ammonium + Hydrogen peroxide  (cytosol)
   Genes: ECSE_1761

41. Alanine transaminase (ALATA_L2)
   Pyridoxal 5'-phosphate + L-Alanine → Pyridoxamine 5'-phosphate + Pyruvate  (cytosol)
   Genes: ECSE_0928 or ECSE_2838

42. Pyridoxal 5-phosphate phosphatase (PYDXPP), EC 3.1.3.74
   Pyridoxal 5'-phosphate + H2O → Phosphate + Pyridoxal  (cytosol)
   Genes: ECSE_0472 or ECSE_4114 or ECSE_0819

43. Pyridoxal kinase (PYDXK), EC 2.7.1.35
   ATP + Pyridoxal → Pyridoxal 5'-phosphate + H+ + ADP  (cytosol)
   Genes: ECSE_1759 or ECSE_2709

44. Pyridoxine 5'-phosphate oxidase (PDX5POi), EC 1.4.3.5
   O2 + Pyridoxine 5'-phosphate → Hydrogen peroxide + Pyridoxal 5'-phosphate  (cytosol)
   Genes: ECSE_1761

45. Pyridoxine 5-phosphate phosphatase (PDXPP), EC 3.1.3.74
   Pyridoxine 5'-phosphate + H2O → Pyridoxine + Phosphate  (cytosol)
   Genes: ECSE_0819

46. Pyridoxine kinase (PYDXNK), EC 2.7.1.35
   Pyridoxine + ATP → Pyridoxine 5'-phosphate + H+ + ADP  (cytosol)
   Genes: ECSE_2709

47. Thiazole phosphate synthesis (THZPSN3)
   H+ + ATP + IscS with bound sulfur + NADPH + dehydroglycine + 1-deoxy-D-xylulose 5-phosphate → Diphosphate + NADP+ + 2 H2O + IscS sulfur acceptor protein + AMP + 4-Methyl-5-(2-phosphoethyl)-thiazole + CO2  (cytosol)
   Genes: ECSE_2816 and ECSE_4280 and ECSE_4277 and ECSE_0445 and ECSE_4279

48. Thiamine-phosphate diphosphorylase (TMPPP), EC 2.5.1.3
   H+ + 2-Methyl-4-amino-5-hydroxymethylpyrimidine diphosphate + 4-Methyl-5-(2-phosphoethyl)-thiazole → Diphosphate + Thiamin monophosphate  (cytosol)
   Genes: ECSE_4281

49. Thiamine-phosphate kinase (TMPK), EC 2.7.4.16
   ATP + Thiamin monophosphate → Thiamine diphosphate + ADP  (cytosol)
   Genes: ECSE_0439

50. Thiamin pyrophosphatase (TDP), EC 3.6.1, 3.6.1.-, 3.6.1.15
   H2O + Thiamine diphosphate → H+ + Phosphate + Thiamin monophosphate  (cytosol)
   Genes: ECSE_1200

51. ThDP adenylyl transferase (ThDPAT), EC 2.7.7
   Thiamine diphosphate + H+ + ADP → adenosine thiamine triphosphate + Phosphate  (cytosol)

52. ISC Cysteine desulfuration (ICYSDS)
   IscS sulfur acceptor protein + L-Cysteine → IscS with bound sulfur + L-Alanine  (cytosol)
   Genes: ECSE_2816

53. 8-amino-7-oxononanoate synthase (AOXSr2), EC 2.3.1.47
   Pimeloyl-[acyl-carrier protein] + L-Alanine → acyl carrier protein + CO2 + 8-Amino-7-oxononanoate  (cytosol)
   Genes: ECSE_0829

54. Adenosylmethionine-8-amino-7-oxononanoate transaminase (AMAOTr), EC 2.6.1.62
   S-Adenosyl-L-methionine + 8-Amino-7-oxononanoate ⇌ S-Adenosyl-4-methylthio-2-oxobutanoate + 7,8-Diaminononanoate  (cytosol)
   Genes: ECSE_0827

55. Dethiobiotin synthase (DBTS), EC 6.3.3.3
   ATP + CO2 + 7,8-Diaminononanoate → Dethiobiotin + 3 H+ + Phosphate + ADP  (cytosol)
   Genes: ECSE_0831

56. Biotin synthase (BTS5)
   S-Adenosyl-L-methionine + [2Fe-2S] iron-sulfur cluster + Dethiobiotin → Biotin + [2Fe-1S] desulfurated iron-sulfur cluster + H+ + 5'-Deoxyadenosine + L-Methionine  (cytosol)
   Genes: ECSE_0828

57. ISC [2Fe-2S] regeneration (I2FE2SR)
   [2Fe-1S] desulfurated iron-sulfur cluster + IscU scaffold protein + IscS with bound sulfur → 4 H+ + IscU with bound [2Fe-2S] cluster + IscS sulfur acceptor protein  (cytosol)
   Genes: ECSE_2816 and ECSE_2815

58. ISC [2Fe-2S] Synthesis II (I2FE2SS2)
   2 Fe2+ + 2 IscS with bound sulfur + IscU with bound [2Fe-2S] cluster + FADH2 → 2 IscS sulfur acceptor protein + 6 H+ + IscU with two bound [2Fe-2S] clusters + FAD  (cytosol)
   Genes: ECSE_4088 and ECSE_2816 and ECSE_2815

59. ISC [4Fe-4S] Reduction (I4FE4SR)
   2 H+ + FADH2 + IscU with two bound [2Fe-2S] clusters → IscU with bound [4Fe-4S] cluster + FAD  (cytosol)
   Genes: ECSE_2815

60. ISC [4Fe-4S] Transfer (I4FE4ST)
   4 H+ + IscU with bound [4Fe-4S] cluster → [4Fe-4S] iron-sulfur cluster + IscU scaffold protein  (cytosol)
   Genes: ECSE_2814 and ECSE_2815

61. Iron-sulfur cluster damage (peroxide, spontaneous) (FESD1s)
   2 H+ + Hydrogen peroxide + 2 [4Fe-4S] iron-sulfur cluster → 2 H2O + 2 [3Fe-4S] damaged iron-sulfur cluster + 2 Fe3+  (cytosol)
   Genes: none (spontaneous)

62. Iron-sulfur cluster repair (FESR)
   Fe2+ + [3Fe-4S] damaged iron-sulfur cluster → [4Fe-4S] iron-sulfur cluster  (cytosol)
   Genes: ECSE_4515

63. Iron-sulfur cluster damage (nitrous oxide, spontaneous) (FESD2s)
   2 Nitric oxide + 2 [4Fe-4S] iron-sulfur cluster + 2 H+ → Nitrous oxide + 2 Fe3+ + 2 [3Fe-4S] damaged iron-sulfur cluster + H2O  (cytosol)
   Genes: none (spontaneous)

64. Fe(III) reduction (FE3Ri)
   FADH2 + 2 Fe3+ → 2 Fe2+ + 2 H+ + FAD  (cytosol)
   Genes: ECSE_4130

65. Ferrochelatase (FCLT), EC 4.99.1.1
   Fe2+ + Protoporphyrin → 2 H+ + Protoheme  (cytosol)
   Genes: ECSE_0500

66. ISC [2Fe-2S] Synthesis (I2FE2SS)
   2 Fe2+ + IscU scaffold protein + FADH2 + 2 IscS with bound sulfur → FAD + 6 H+ + 2 IscS sulfur acceptor protein + IscU with bound [2Fe-2S] cluster  (cytosol)
   Genes: ECSE_4088 and ECSE_2816 and ECSE_2815

67. ISC [2Fe-2S] Transfer (I2FE2ST)
   4 H+ + IscU with bound [2Fe-2S] cluster → [2Fe-2S] iron-sulfur cluster + IscU scaffold protein  (cytosol)
   Genes: ECSE_2814 and ECSE_2815

68. SUF [2Fe-2S] Synthesis (S2FE2SS)
   SufBCD scaffold complex + ATP + 2 SufSE with bound sulfur + H2O + FADH2 + 2 Fe2+ → SufBCD with bound [2Fe-2S] cluster + Phosphate + FAD + ADP + 2 SufSE sulfur acceptor complex + 7 H+  (cytosol)
   Genes: ECSE_4088 and ECSE_1806 and ECSE_1805 and ECSE_1804 and ECSE_1802 and ECSE_1803

69. SUF [2Fe-2S] Synthesis II (S2FE2SS2)
   FADH2 + 2 SufSE with bound sulfur + ATP + H2O + SufBCD with bound [2Fe-2S] cluster + 2 Fe2+ → ADP + 7 H+ + 2 SufSE sulfur acceptor complex + SufBCD with two bound [2Fe-2S] clusters + Phosphate + FAD  (cytosol)
   Genes: ECSE_4088 and ECSE_1806 and ECSE_1805 and ECSE_1804 and ECSE_1802 and ECSE_1803

70. SUF [4Fe-4S] Reduction (S4FE4SR)
   2 H+ + FADH2 + SufBCD with two bound [2Fe-2S] clusters → SufBCD with bound [4Fe-4S] cluster + FAD  (cytosol)
   Genes: ECSE_1806 and ECSE_1805 and ECSE_1804

71. SUF [4Fe-4S] Transfer (S4FE4ST)
   4 H+ + SufBCD with bound [4Fe-4S] cluster → [4Fe-4S] iron-sulfur cluster + SufBCD scaffold complex  (cytosol)
   Genes: ECSE_1807 and ECSE_1806 and ECSE_1805 and ECSE_1804

72. Lipoate synthase (LIPOS)
   2 S-Adenosyl-L-methionine + octanoate (protein bound) + [4Fe-4S] iron-sulfur cluster + H+ + NAD+ → [2Fe-2S] iron-sulfur cluster + lipoate (protein bound) + 2 5'-Deoxyadenosine + 2 L-Methionine + NADH + 2 Fe2+  (cytosol)
   Genes: ECSE_0695

73. 5'-deoxyadenosine nuclosidase (5DOAN)
   5'-Deoxyadenosine + H2O → 5'-deoxyribose + Adenine  (cytosol)
   Genes: ECSE_0160

74. Sirohydrochlorin ferrochelatase (SHCHF), EC 4.99.1.4
   Fe2+ + sirohydrochlorin → 3 H+ + Siroheme  (cytosol)
   Genes: ECSE_3630

75. SUF [2Fe-2S] regeneration (S2FE2SR)
   SufBCD scaffold complex + ATP + [2Fe-1S] desulfurated iron-sulfur cluster + SufSE with bound sulfur + H2O → 5 H+ + SufSE sulfur acceptor complex + ADP + SufBCD with bound [2Fe-2S] cluster + Phosphate  (cytosol)
   Genes: ECSE_1806 and ECSE_1805 and ECSE_1804 and ECSE_1802 and ECSE_1803

76. SUF [2Fe-2S] Transfer (S2FE2ST)
   4 H+ + SufBCD with bound [2Fe-2S] cluster → SufBCD scaffold complex + [2Fe-2S] iron-sulfur cluster  (cytosol)
   Genes: ECSE_1807 and ECSE_1806 and ECSE_1805 and ECSE_1804

77. SUF Cysteine desulfuration (SCYSDS)
   L-Cysteine + SufSE sulfur acceptor complex → SufSE with bound sulfur + L-Alanine  (cytosol)
   Genes: ECSE_1802 and ECSE_1803

78. MoaD sulfuration (nadh, assumed) (MOADSUx)
   MoaD Protein with bound AMP + NADH + IscS with bound sulfur → NAD+ + MoaD Protein with thiocarboxylate + AMP + IscS sulfur acceptor protein  (cytosol)
   Genes: ECSE_2816 and ECSE_0838

79. Molybdopterin synthase (MPTS)
   cyclic pyranopterin monophosphate + 2 MoaD Protein with thiocarboxylate + Cu2+ → 5 H+ + molybdopterin + 2 MoaD Protein with carboxylate  (cytosol)
   Genes: ECSE_0838 and ECSE_0839

80. Molybdopterin synthase sulfurylase (MPTSS)
   ATP + H+ + MoaD Protein with carboxylate → MoaD Protein with bound AMP + Diphosphate  (cytosol)
   Genes: ECSE_0884

81. Molybdopterin adenylyltransferase (MPTAT), EC 2.7.7.75
   H+ + molybdopterin + ATP → Diphosphate + adenylated molybdopterin  (cytosol)
   Genes: ECSE_0009

82. Bis-molybdenum cofactor synthase (BMOCOS)
   adenylated molybdopterin + molybdenum cofactor → Cu2+ + bis-molybdenum cofactor + AMP  (cytosol)
   Genes: ECSE_0885

83. Bis-molybdopterin guanine dinucleotide synthase (single GDP) (BMOGDS1)
   bis-molybdenum cofactor + H+ + GTP → bis-molybdopterin mono-guanine dinucleotide + Diphosphate  (cytosol)
   Genes: ECSE_4138 or (ECSE_4138 and ECSE_4137)

84. Bis-molybdopterin guanine dinucleotide synthase (BMOGDS2)
   bis-molybdopterin mono-guanine dinucleotide + GTP + H+ → bis-molybdopterin guanine dinucleotide + Diphosphate  (cytosol)
   Genes: ECSE_4138 or (ECSE_4138 and ECSE_4137)

85. Tungsten bispterin cofactor synthase (BWCOS)
   tungsten binding cofactor + adenylated molybdopterin → tungsten bispterin cofactor + AMP + Cu2+  (cytosol)
   Genes: ECSE_0885

86. Tungsten bispterin guanine dinucleotide synthase (single GDP) (BWCOGDS1)
   H+ + tungsten bispterin cofactor + GTP → Diphosphate + tungsten bispterin cofactor mono-guanine dinucleotide  (cytosol)
   Genes: ECSE_4138 or (ECSE_4138 and ECSE_4137)

87. Tungsten bispterin guanine dinucleotide synthase (BWCOGDS2)
   H+ + GTP + tungsten bispterin cofactor mono-guanine dinucleotide → tungsten bispterin cofactor guanine dinucleotide + Diphosphate  (cytosol)
   Genes: ECSE_4138 or (ECSE_4138 and ECSE_4137)

88. Molybdenum cofactor synthase (MOCOS)
   2 H+ + Molybdate + adenylated molybdopterin → molybdenum cofactor + AMP + H2O + Cu2+  (cytosol)
   Genes: ECSE_0885

89. Molybdopterin cytidine dinucleotide synthase (MOCDS)
   molybdenum cofactor + CTP + H+ → Diphosphate + molybdopterin cytosine dinucleotide  (cytosol)
   Genes: ECSE_3141

90. Molybdopterin guanine dinucleotide synthase (MOGDS)
   H+ + molybdenum cofactor + GTP → molybdopterin guanine dinucleotide + Diphosphate  (cytosol)
   Genes: ECSE_4138 or (ECSE_4138 and ECSE_4137)

91. Tungsten pterin cofactor synthase (WCOS)
   2 H+ + tungstate + adenylated molybdopterin → AMP + Cu2+ + tungsten binding cofactor + H2O  (cytosol)
   Genes: ECSE_0885

92. Thiazole phosphate synthesis (THZPSN)
   L-Tyrosine + ATP + L-Cysteine + 1-deoxy-D-xylulose 5-phosphate → Diphosphate + H+ + AMP + 4-Hydroxy-benzyl-alcohol + CO2 + L-Alanine + 4-Methyl-5-(2-phosphoethyl)-thiazole + H2O  (cytosol)
   Genes: ECSE_2816 and ECSE_4280 and (ECSE_4277 and ECSE_4278) and ECSE_0445 and ECSE_4279

93. Gamma-glutamylcysteine synthetase (GLUCYS), EC 6.3.2.2
   L-Glutamate + ATP + L-Cysteine → gamma-L-Glutamyl-L-cysteine + H+ + Phosphate + ADP  (cytosol)
   Genes: ECSE_2941

94. Glutathione synthetase (GTHS), EC 6.3.2.3
   gamma-L-Glutamyl-L-cysteine + ATP + Glycine → Phosphate + Reduced glutathione + H+ + ADP  (cytosol)
   Genes: ECSE_3215

95. Formaldehyde glutathione ligase (spontaneous) (FALGTHLs), EC 4.4.1.22
   Reduced glutathione + Formaldehyde ⇌ hydroxymethylglutathione  (cytosol)
   Genes: none (spontaneous)

96. Formaldehyde dehydrogenase (FALDH2), EC 1.1.1, 1.1.1.284
   NAD+ + hydroxymethylglutathione ⇌ H+ + S-Formylglutathione + NADH  (cytosol)
   Genes: ECSE_0381

97. S-Formylglutathione hydralase (SFGTHi), EC 3.1.2.12
   S-Formylglutathione + H2O → Reduced glutathione + H+ + Formate  (cytosol)
   Genes: ECSE_2421 or ECSE_0380

98. Glutathione oxidoreductase (GTHOr), EC 1.8.1.7
   Oxidized glutathione + H+ + NADPH ⇌ NADP+ + 2 Reduced glutathione  (cytosol)
   Genes: ECSE_3765

99. Glutamyl-tRNA synthetase (GLUTRS), EC 6.1.1, 6.1.1.17, 6.1.1.24
   L-Glutamate + ATP + tRNA (Glu) → AMP + Diphosphate + L-Glutamyl-tRNA(Glu)  (cytosol)
   Genes: ECSE_2693

100. Glutamyl-tRNA reductase (GLUTRR), EC 1.2.1.70
   NADPH + H+ + L-Glutamyl-tRNA(Glu) → tRNA (Glu) + L-Glutamate 1-semialdehyde + NADP+  (cytosol)
   Genes: ECSE_1260

101. Glutamate-1-semialdehyde aminotransferase (G1SAT), EC 5.4.3.8
   L-Glutamate 1-semialdehyde ⇌ 5-Amino-4-oxopentanoate  (cytosol)
   Genes: ECSE_0155

102. Porphobilinogen synthase (PPBNGS), EC 4.2.1.24
   2 5-Amino-4-oxopentanoate → H+ + 2 H2O + Porphobilinogen  (cytosol)
   Genes: ECSE_0391

103. Hydroxymethylbilane synthase (HMBS), EC 2.5.1.61, 4.3.1.8
   H2O + 4 Porphobilinogen → Hydroxymethylbilane + 4 Ammonium  (cytosol)
   Genes: ECSE_4086

104. Uroporphyrinogen-III synthase (UPP3S), EC 4.2.1.75
   Hydroxymethylbilane → Uroporphyrinogen III + H2O  (cytosol)
   Genes: ECSE_4085

105. Uroporphyrinogen methyltransferase (UPP3MT), EC 2.1.1.107
   Uroporphyrinogen III + 2 S-Adenosyl-L-methionine → 2 S-Adenosyl-L-homocysteine + dihydrosirohydrochlorin + H+  (cytosol)
   Genes: ECSE_4084 or ECSE_3630

106. Sirohydrochlorin dehydrogenase (NAD) (SHCHD2), EC 1.3.1.76
   NAD+ + dihydrosirohydrochlorin → NADH + H+ + sirohydrochlorin  (cytosol)
   Genes: ECSE_3630

107. Sirohydrochlorin cobaltochelatase (DSCLCOCH), EC 4.99.1.3
   dihydrosirohydrochlorin + Co2+ → 2 H+ + Cobalt-precorrin-2  (cytosol)
   Genes: ECSE_3630

108. Uroporphyrinogen decarboxylase (uroporphyrinogen III) (UPPDC1), EC 4.1.1.37
   Uroporphyrinogen III + 4 H+ → 4 CO2 + Coproporphyrinogen III  (cytosol)
   Genes: ECSE_4285